Bile acid metabolism in Helicobacter pylori Hp A 16
Subsystem of AGORA2 Helicobacter pylori Hp A 16, a genome-scale metabolic model of Helicobacter pylori Hp A 16, version 2.01. It holds 3 reactions and 1 gene.
Reactions are grouped by the subsystem they have in other AGORA2 strains.

1. 7alpha,12alpha-dihydroxy-3-oxochol-4-enoate hydro-lyase
   7alpha,12alpha-Dihydroxy-3-oxochol-4-enoate <-> H2O + 12alpha-Hydroxy-3-oxochola-4,6-dienoate  (cytoplasm)
   Genes: WP_000955579.1

2. Glycodeoxycholate hydrolysis by bile salt hydrolase (EC 3.5.1.24), periplasmatic
   Glycodeoxycholic Acid + H2O -> deoxycholic acid + Glycine + H+  (periplasm)

3. Taurodeoxycholate hydrolysis by bile salt hydrolase (EC 3.5.1.24), periplasmatic
   H2O + Taurodeoxycholic acid -> deoxycholic acid + Taurine  (periplasm)